One subsystem of ZS_bin_16_pep (JianfengLiu1/Biohydrogen_GEMs_iMeta), a genome-scale metabolic model of an organism or community that the file does not name: 28 reactions.
The model file names no subsystems; reactions are grouped by the subsystem or pathway that their identifiers have in BiGG, VMH, KEGG or MetaCyc, so a group may be only a fragment of its pathway.

- CO2 [extracellular space] <=> CO2 [periplasm]. CO2 transport via diffusion (extracellular to periplasm), spontaneous (no gene).
- Hydrogen peroxide [extracellular space] <=> Hydrogen peroxide [periplasm]. Hydrogen peroxide transport via diffusion (external), spontaneous (no gene).
- Methanol [extracellular space] <=> Methanol [periplasm]. Methanol transport via diffusion (extracellular to periplasm), spontaneous (no gene).
- Ammonium [extracellular space] <=> Ammonium [periplasm]. Ammonia transport via diffusion (extracellular to periplasm), spontaneous (no gene).
- O2 [extracellular space] <=> O2 [periplasm]. Oxygen transport via diffusion (extracellular to periplasm), spontaneous (no gene).
Boundary reactions, extracellular space, both ways: L-alanine-D-glutamate-meso-2,6-diaminoheptanedioate; 3 Hydroxyphenylacetic acid C8H8O3; L-alanine-D-glutamate-meso-2,6-diaminoheptanedioate-D-alanine; D-Alanyl-D-alanine; N-Acetyl-D-glucosamine(anhydrous)N-Acetylmuramic acid; L-Carnitine; Glycine betaine; L-Histidine; L-Homoserine; L-alanine-L-glutamate; L-Lysine; Manganese; Phenethylamine; Phosphate; L-Prolinylglycine; L-Proline; O-Phospho-L-serine; Putrescine; Pyridoxamine; Pyridoxal; D-Ribose; L-Valine; Xanthine.

Subsystem: Transport, Outer Membrane Porin